One subsystem of iSMUL-20150520-smul33 (euba/BacArena), a genome-scale metabolic model of an organism or community that the file does not name: 74 reactions and 75 genes.

1. NAD+ kinase EC-2.7.1.23
   NAD+ + ATP -> H+ + ADP + NADP+  (cytosol)
   Genes: SMUL_0861

2. Isochorismate synthase EC-5.4.4.2
   chorismate -> isochorismate  (cytosol)
   Genes: SMUL_2277 or SMUL_0750

3. isochorismatase EC-3.3.2.1
   isochorismate + H2O -> (2S,3S)-2,3-dihydroxy-2,3-dihydrobenzoate + pyruvate  (cytosol)
   Genes: SMUL_0060 or SMUL_1050 or SMUL_2030

4. L-aspartate oxidase EC-1.4.3.16
   oxygen + L-aspartate -> hydrogen peroxide + α-iminosuccinate + H+  (cytosol)
   Genes: SMUL_0772

5. quinolinate synthase EC-2.5.1.72
   α-iminosuccinate + dihydroxyacetone phosphate -> quinolinate + 2 H2O + phosphate  (cytosol)
   Genes: SMUL_0317

6. nicotinate-nucleotide diphosphorylase (carboxylating) EC-2.4.2.19
   quinolinate + 5-phospho-α-D-ribose 1-diphosphate + 2 H+ -> &beta-nicotinate D-ribonucleotide + CO2 + diphosphate  (cytosol)
   Genes: SMUL_0318

7. nicotinate-nucleotide-dimethylbenzimidazole phosphoribosyltransferase EC-2.4.2.21
   5,6-dimethylbenzimidazole + &beta-nicotinate D-ribonucleotide -> α-ribazole 5'-phosphate + H+ + nicotinate  (cytosol)
   Genes: SMUL_1547

8. adenosylcobalaminalpha-ribazole phosphatase EC-3.1.3.73
   H2O + α-ribazole 5'-phosphate -> phosphate + α-ribazole  (cytosol)
   Genes: SMUL_1550 or SMUL_2092

9. adenosylcobinamide-GDP ribazoletransferase EC-2.7.8.26
   α-ribazole + adenosylcobinamide-GDP -> GMP + H+ + coenzyme B12  (cytosol)
   Genes: SMUL_1549

10. triphosphoribosyl-dephospho-CoA synthase EC-2.4.2.52
   H+ + 3'-dephospho-CoA + ATP -> adenine + 2'-(5''-triphospho-α-D-ribosyl)-3'-dephospho-CoA  (cytosol)
   Genes: SMUL_2345

11. erythrose-4-phosphate dehydrogenase EC-1.2.1.72
   H2O + D-erythrose 4-phosphate + NAD+ -> erythronate-4-phosphate + NADH + 2 H+  (cytosol)
   Genes: SMUL_0577

12. 4-phosphoerythronate dehydrogenase EC-1.1.1.290
   NAD+ + erythronate-4-phosphate -> H+ + NADH + 2-oxo-3-hydroxy-4-phosphobutanoate  (cytosol)

13. phosphoserine transaminase EC-2.6.1.52
   2-oxo-3-hydroxy-4-phosphobutanoate + L-glutamate -> 2-oxoglutarate + 4-phospho-hydroxy-L-threonine  (cytosol)
   Genes: SMUL_2665

14. dephospho-CoA kinase EC-2.7.1.24
   ATP + 3'-dephospho-CoA -> H+ + CoA + ADP  (cytosol)
   Genes: SMUL_0125

15. adenosylmethionine-8-amino-7-oxononanoate transaminase EC-2.6.1.62
   S-adenosyl-L-methionine + 8-amino-7-oxononanoate <-> S-adenosyl-4-methylthio-2-oxobutanoate + 7,8-diaminopelargonate  (cytosol)
   Genes: SMUL_2041

16. Dethiobiotin synthase EC-6.3.3.3
   ATP + 7,8-diaminopelargonate + CO2 -> ADP + dethiobiotin + phosphate + 3 H+  (cytosol)
   Genes: SMUL_2280

17. RXN-5822 EC-3.1.3, EC 3.1.3.-, 3.1.3.1, 3.1.3.2
   NADP+ + H2O -> phosphate + NAD+  (cytosol)

18. isopentenyl-diphosphate DELTA-isomerase EC-5.3.3.2
   isopentenyl diphosphate <-> dimethylallyl diphosphate  (cytosol)

19. dimethylallyltranstransferase EC-2.5.1.1
   isopentenyl diphosphate + dimethylallyl diphosphate -> geranyl diphosphate + diphosphate  (cytosol)
   Genes: SMUL_0919 or SMUL_0215

20. (2E,6E)-farnesyl diphosphate synthase EC-2.5.1.10
   geranyl diphosphate + isopentenyl diphosphate -> diphosphate + (2E,6E)-farnesyl diphosphate  (cytosol)
   Genes: SMUL_1907 or SMUL_2670

21. all-trans-octaprenyl-diphosphate synthase EC-2.5.1.90
   (2E,6E)-farnesyl diphosphate + 5 isopentenyl diphosphate -> 5 diphosphate + all-trans-octaprenyl diphosphate  (cytosol)

22. 3-methyl-2-oxobutanoate hydroxymethyltransferase EC-2.1.2.11
   3-methyl-2-oxobutanoate + H2O + 5,10-methylenetetrahydrofolate -> 2-dehydropantoate + tetrahydrofolate  (cytosol)
   Genes: SMUL_0557

23. 2-dehydropantoate 2-reductase EC-1.1.1.169
   H+ + 2-dehydropantoate + NADPH -> NADP+ + (R)-pantoate  (cytosol)
   Genes: SMUL_1917

24. Pantoate-beta-alanine ligase EC-6.3.2.1
   ATP + &beta-alanine + (R)-pantoate -> AMP + diphosphate + (R)-pantothenate + H+  (cytosol)
   Genes: SMUL_0592

25. pantothenate kinase EC-2.7.1.33
   ATP + (R)-pantothenate -> D-4'-phosphopantothenate + H+ + ADP  (cytosol)
   Genes: SMUL_0763

26. phosphopantothenate-cysteine ligase EC-6.3.2.5
   CTP + D-4'-phosphopantothenate + L-cysteine -> R-4'-phosphopantothenoyl-L-cysteine + CMP + H+ + diphosphate  (cytosol)
   Genes: SMUL_1406

27. phosphopantothenoylcysteine decarboxylase EC-4.1.1.36
   H+ + R-4'-phosphopantothenoyl-L-cysteine -> 4'-phosphopantetheine + CO2  (cytosol)
   Genes: SMUL_1406

28. hydroxyethylthiazole kinase EC-2.7.1.50
   4-methyl-5-(&beta-hydroxyethyl)thiazole + ATP -> ADP + H+ + 4-methyl-5-(2-phosphonooxyethyl)thiazole  (cytosol)
   Genes: SMUL_1346

29. thiamine-phosphate diphosphorylase EC-2.5.1.3
   H+ + 4-amino-2-methyl-5-diphosphomethylpyrimidine + 4-methyl-5-(2-phosphonooxyethyl)thiazole -> thiamin phosphate + diphosphate  (cytosol)
   Genes: SMUL_1027

30. thiamine-phosphate kinase EC-2.7.4.16
   thiamin phosphate + ATP -> thiamin diphosphate + ADP  (cytosol)
   Genes: SMUL_1337

31. GTP diphosphokinase EC-2.7.6.5
   GTP + ATP -> AMP + pppGpp  (cytosol)
   Genes: SMUL_0852

32. guanosine-5'-triphosphate,3'-diphosphate phosphatase EC-3.6.1.40, EC 3.6.1.11
   pppGpp + H2O -> ppGpp + phosphate + H+  (cytosol)
   Genes: SMUL_0311

33. guanosine-3',5'-bis(diphosphate) 3'-diphosphatase EC-3.1.7.2
   ppGpp + H2O -> GDP + H+ + diphosphate  (cytosol)
   Genes: SMUL_0852

34. 1-deoxy-D-xylulose-5-phosphate reductoisomerase EC-1.1.1.267
   1-deoxy-D-xylulose 5-phosphate + NADPH + H+ -> 2-C-methyl-D-erythritol 4-phosphate + NADP+  (cytosol)
   Genes: SMUL_3215

35. 2-C-methyl-D-erythritol 4-phosphate cytidylyltransferase EC-2.7.7.60
   H+ + CTP + 2-C-methyl-D-erythritol 4-phosphate -> 4-(cytidine 5'-diphospho)-2-C-methyl-D-erythritol + diphosphate  (cytosol)
   Genes: SMUL_2403

36. 4-(cytidine 5'-diphospho)-2-C-methyl-D-erythritol kinase EC-2.7.1.148
   ATP + 4-(cytidine 5'-diphospho)-2-C-methyl-D-erythritol -> 2-phospho-4-(cytidine 5'-diphospho)-2-C-methyl-D-erythritol + H+ + ADP  (cytosol)
   Genes: SMUL_2269

37. 2-C-methyl-D-erythritol 2,4-cyclodiphosphate synthase EC-4.6.1.12
   2-phospho-4-(cytidine 5'-diphospho)-2-C-methyl-D-erythritol -> CMP + 2-C-methyl-D-erythritol-2,4-cyclodiphosphate  (cytosol)
   Genes: SMUL_2403

38. 3,4-dihydroxy-2-butanone-4-phosphate synthase EC-4.1.99.12
   D-ribulose 5-phosphate -> H+ + 1-deoxy-L-glycero-tetrulose 4-phosphate + formate  (cytosol)
   Genes: SMUL_0365

39. 6,7-dimethyl-8-ribityllumazine synthase EC-2.5.1.78, EC 2.5.1.9
   5-amino-6-(D-ribitylamino)uracil + 1-deoxy-L-glycero-tetrulose 4-phosphate -> 6,7-dimethyl-8-(1-D-ribityl)lumazine + 2 H2O + H+ + phosphate  (cytosol)
   Genes: SMUL_2444

40. riboflavin synthase EC-2.5.1.9
   2 6,7-dimethyl-8-(1-D-ribityl)lumazine + H+ -> 5-amino-6-(D-ribitylamino)uracil + riboflavin  (cytosol)
   Genes: SMUL_2444 or SMUL_1529 or SMUL_2510

41. riboflavin kinase EC-2.7.1.26
   riboflavin + ATP -> H+ + FMN + ADP  (cytosol)
   Genes: SMUL_1951

42. FAD synthetase EC-2.7.7.2
   H+ + FMN + ATP -> diphosphate + FAD  (cytosol)
   Genes: SMUL_1951

43. GTP cyclohydrolase II EC-3.5.4.25
   GTP + 3 H2O -> formate + 2 H+ + 2,5-diamino-6-(5-phospho-D-ribosylamino)pyrimidin-4(3H)-one + diphosphate  (cytosol)
   Genes: SMUL_0532 or SMUL_1181 or SMUL_1527 or SMUL_1528

44. diaminohydroxyphosphoribosylaminopyrimidine deaminase EC-3.5.4.26
   H+ + 2,5-diamino-6-(5-phospho-D-ribosylamino)pyrimidin-4(3H)-one + H2O -> ammonium + 5-amino-6-(5-phospho-D-ribosylamino)uracil  (cytosol)
   Genes: SMUL_0330

45. 5-amino-6-(5-phosphoribosylamino)uracil reductase EC-1.1.1.193
   H+ + 5-amino-6-(5-phospho-D-ribosylamino)uracil + NADPH -> 5-amino-6-(5-phospho-D-ribitylamino)uracil + NADP+  (cytosol)
   Genes: SMUL_0330

46. RIBOPHOSPHAT-RXN None, EC 3.1.3.-, 3.1.3.104
   5-amino-6-(5-phospho-D-ribitylamino)uracil + H2O -> 5-amino-6-(D-ribitylamino)uracil + phosphate  (cytosol)

47. adenosylcobinamide kinase EC-2.7.1.156
   ATP + adenosylcobinamide -> H+ + adenosyl-cobinamide phosphate + ADP  (cytosol)
   Genes: SMUL_1545

48. adenosylcobinamide-phosphate guanylyltransferase EC-2.7.7.62
   H+ + GTP + adenosyl-cobinamide phosphate -> adenosylcobinamide-GDP + diphosphate  (cytosol)
   Genes: SMUL_1545

49. GTP cyclohydrolase I EC-3.5.4.16
   GTP + H2O -> 7,8-dihydroneopterin triphosphate + H+ + formate  (cytosol)
   Genes: SMUL_0005 or SMUL_2997

50. H2NEOPTERINP3PYROPHOSPHOHYDRO-RXN EC-3.6.1, EC 3.6.1.67
   7,8-dihydroneopterin triphosphate + H2O -> H+ + 7,8-dihydroneopterin 3'-phosphate + diphosphate  (cytosol)

51. DIHYDRONEOPTERIN-MONO-P-DEPHOS-RXN EC-3.6.1, EC 3.6.1.-
   H2O + 7,8-dihydroneopterin 3'-phosphate -> phosphate + 7,8-dihydroneopterin  (cytosol)

52. hydroxymethylpyrimidine kinase EC-2.7.1.49
   ATP + hydroxymethylpyrimidine -> 4-amino-2-methyl-5-phosphomethylpyrimidine + H+ + ADP  (cytosol)
   Genes: SMUL_1344

53. phosphomethylpyrimidine kinase EC-2.7.4.7
   4-amino-2-methyl-5-phosphomethylpyrimidine + ATP -> 4-amino-2-methyl-5-diphosphomethylpyrimidine + ADP  (cytosol)
   Genes: SMUL_1344

54. GTP diphosphokinase EC-2.7.6.5
   ATP + GDP -> ppGpp + AMP  (cytosol)
   Genes: SMUL_0852

55. aspartate 1-decarboxylase EC-4.1.1.11, EC 4.1.1.15
   L-aspartate + H+ -> &beta-alanine + CO2  (cytosol)

56. L-aspartate oxidase EC-1.5.99
   L-aspartate + fumarate -> H+ + succinate + α-iminosuccinate  (cytosol)
   Genes: SMUL_0772

57. NAD+ diphosphatase EC-3.6.1.22, EC 3.6.1.9
   NAD+ + H2O -> &beta-nicotinamide D-ribonucleotide + 2 H+ + AMP  (cytosol)
   Genes: SMUL_2166

58. NAD+ synthase EC-6.3.1.5, EC 6.3.5.1
   nicotinate adenine dinucleotide + ammonium + ATP -> AMP + diphosphate + H+ + NAD+  (cytosol)
   Genes: SMUL_1929

59. aminodeoxychorismate synthase EC-2.6.1.85
   chorismate + L-glutamine -> 4-amino-4-deoxychorismate + L-glutamate  (cytosol)
   Genes: SMUL_2277 or SMUL_0750

60. aminodeoxychorismate lyase EC-4.1.3.38
   4-amino-4-deoxychorismate -> pyruvate + H+ + 4-aminobenzoate  (cytosol)
   Genes: SMUL_2276

61. Glutamate-tRNA ligase EC-6.1.1.17, EC 6.1.1.24
   ATP + L-glutamate + tRNAGlu -> AMP + L-glutamyl-tRNAGlu + diphosphate  (cytosol)
   Genes: SMUL_0886 or SMUL_3159

62. glutamyl-tRNA reductase EC-1.2.1.70
   L-glutamyl-tRNAGlu + NADPH + H+ -> NADP+ + glutamate-1-semialdehyde + tRNAGlu  (cytosol)
   Genes: SMUL_1906

63. glutamate-1-semialdehyde 2,1-aminomutase EC-5.4.3.8
   glutamate-1-semialdehyde -> 5-amino-levulinate  (cytosol)
   Genes: SMUL_1083

64. porphobilinogen synthase EC-4.2.1.24
   2 5-amino-levulinate -> H+ + porphobilinogen + 2 H2O  (cytosol)
   Genes: SMUL_0533

65. hydroxymethylbilane synthase EC-2.5.1.61, EC 4.3.1.8
   4 porphobilinogen + H2O -> hydroxymethylbilane + 4 ammonium  (cytosol)
   Genes: SMUL_1902

66. uroporphyrinogen-III synthase EC-4.2.1.75
   hydroxymethylbilane -> uroporphyrinogen-III + H2O  (cytosol)
   Genes: SMUL_0775 or SMUL_1563

67. uroporphyrinogen-III C-methyltransferase EC-2.1.1.107
   2 S-adenosyl-L-methionine + uroporphyrinogen-III -> H+ + precorrin-2 + 2 S-adenosyl-L-homocysteine  (cytosol)
   Genes: SMUL_3093 or SMUL_1563

68. precorrin-2 dehydrogenase EC-1.3.1.76
   NAD+ + precorrin-2 -> NADH + 2 H+ + sirohydrochlorin  (cytosol)
   Genes: SMUL_1568 or SMUL_3093

69. sirohydrochlorin ferrochelatase EC-4.99.1.4
   sirohydrochlorin + Fe2+ -> 2 H+ + siroheme  (cytosol)
   Genes: SMUL_1568 or SMUL_3093

70. Uroporphyrinogen decarboxylase EC-4.1.1.37
   uroporphyrinogen-III + 4 H+ -> coproporphyrinogen III + 4 CO2  (cytosol)
   Genes: SMUL_0403

71. coproporphyrinogen oxidase EC-1.3.3.3
   coproporphyrinogen III + oxygen + 2 H+ -> protoporphyrinogen IX + 2 H2O + 2 CO2  (cytosol)

72. coproporphyrinogen dehydrogenase EC-1.3.99.22, EC 1.3.98.3
   coproporphyrinogen III + 2 S-adenosyl-L-methionine -> protoporphyrinogen IX + 2 5'-deoxyadenosine + 2 L-methionine + 2 CO2  (cytosol)
   Genes: SMUL_0268 or SMUL_0339 or SMUL_0404 or SMUL_1363 or SMUL_1605 or SMUL_1795 or SMUL_2362 or SMUL_2370 or SMUL_0536 or SMUL_1961

73. dihydrofolate synthase EC-6.3.2.12, EC 6.3.2.17
   ATP + 7,8-dihydropteroate + L-glutamate -> H+ + ADP + phosphate + 7,8-dihydrofolate  (cytosol)
   Genes: SMUL_2254

74. dihydrofolate reductase EC-1.5.1.3
   H+ + 7,8-dihydrofolate + NADPH -> tetrahydrofolate + NADP+  (cytosol)

Genes: SMUL_0861, SMUL_1547, SMUL_0330, SMUL_2277, SMUL_0750, SMUL_1545, SMUL_1406, SMUL_2665, SMUL_1550, SMUL_2092, SMUL_1083, SMUL_1951, SMUL_0772, SMUL_1917, SMUL_2269, SMUL_2345, SMUL_0577, SMUL_0125, SMUL_0852, SMUL_2444, SMUL_1529, SMUL_2510, SMUL_2041, SMUL_1902, SMUL_0886, SMUL_3159, SMUL_2276, SMUL_1337, SMUL_0268, SMUL_0339, SMUL_0404, SMUL_1363, SMUL_1605, SMUL_1795, SMUL_2362, SMUL_2370, SMUL_0536, SMUL_1961, SMUL_2280, SMUL_0557, SMUL_1346, SMUL_0318, SMUL_0919, SMUL_0215, SMUL_3093, SMUL_1563, SMUL_0533, SMUL_0775, SMUL_1568, SMUL_3215, SMUL_0365, SMUL_1907, SMUL_2670, SMUL_1549, SMUL_0403, SMUL_0532, SMUL_1181, SMUL_1527, SMUL_1528, SMUL_1344, SMUL_0060, SMUL_1050, SMUL_2030, SMUL_0005, SMUL_2997, SMUL_0763, SMUL_1027, SMUL_0317, SMUL_2403, SMUL_2166, SMUL_1929, SMUL_2254, SMUL_1906, SMUL_0311, SMUL_0592

Subsystem: Cofactor and Prosthetic Group Biosynthesis